One subsystem of P3_C1 (Mvgnu/glyclact), a genome-scale metabolic model of an organism or community that the file does not name: 8 reactions and 10 genes.
The model file names no subsystems; reactions are grouped by the subsystem or pathway that their identifiers have in BiGG, VMH, KEGG or MetaCyc, so a group may be only a fragment of its pathway.

reaction | equation | compartment | EC | gene rule | PMID
Alanyl aminopeptidase (cys-gly) | Cys Gly + H2O -> L-Cysteine + Glycine | cytosol | 3.4.11.1, 3.4.11.2, 3.4.11.23, 3.4.13.-, 3.4.13.18 | JPAIHIEJ_00176 or JPAIHIEJ_01754 or JPAIHIEJ_02076 | -
Cysteine Desulfhydrase | L-Cysteine + H2O -> Hydrogen sulfide + Ammonium + Pyruvate | cytosol | 4.4.1.1, 4.4.1.28, 4.4.1.8 | JPAIHIEJ_00986 or JPAIHIEJ_01858 | -
Cysteine synthase | O-Acetyl-L-serine + Hydrogen sulfide -> Acetate + L-Cysteine + H+ | cytosol | 2.5.1.47, 2.5.1.65 | JPAIHIEJ_00012 or JPAIHIEJ_01859 | -
Cysteine transaminase | 2-Oxoglutarate + L-Cysteine -> L-Glutamate + Mercaptopyruvate | cytosol | 2.6.1.1, 2.6.1.3 | JPAIHIEJ_01128 | -
Serine O-acetyltransferase | Acetyl-CoA + L-Serine <-> O-Acetyl-L-serine + CoA | cytosol | 2.3.1.30 | JPAIHIEJ_02285 | -
Cysteine synthase  Thiosulfate | O-Acetyl-L-serine + Reduced thioredoxin + Thiosulfate -> Acetate + L-Cysteine + H+ + Sulfite + Oxidized thioredoxin | cytosol | 2.5.1.47, 2.5.1.49, 4.2.99.8 | - | -
Sulfite reductase (NADPH2) | 5 H+ + 3 NADPH + Sulfite -> 3 H2O + Hydrogen sulfide + 3 NADP+ | cytosol | 1.8.1.2 | JPAIHIEJ_01757 | -
Phosphoadenylyl-sulfate reductase (thioredoxin) | 3'-Phosphoadenylyl sulfate + Reduced thioredoxin -> 2 H+ + Adenosine 3',5'-bisphosphate + Sulfite + Oxidized thioredoxin | cytosol | 1.8.4.8 | - | -

Genes: JPAIHIEJ_00176, JPAIHIEJ_01754, JPAIHIEJ_02076, JPAIHIEJ_00986, JPAIHIEJ_01858, JPAIHIEJ_00012, JPAIHIEJ_01859, JPAIHIEJ_01128, JPAIHIEJ_02285, JPAIHIEJ_01757

Subsystem: Cysteine Metabolism